Vibrio_vulnificus_YJ016_SEED_model (yw595/SEED): TCA Cycle
Organism: Vibrio vulnificus YJ016
13 reactions and 11 genes.

- NAD + L-Malate ⇌ NADH + Oxaloacetate + H+ in the cytosol. (S)-malate:NAD+ oxidoreductase (EC 1.1.1.299, 1.1.1.37), encoded by peg.535.
- H2O + Acetyl-CoA + Oxaloacetate → CoA + H+ + Citrate in the cytosol. Citrate oxaloacetate-lyase ((pro-3S)-CH2COO- -> acetyl-CoA) (EC 2.3.3.3), encoded by peg.1095.
- Citrate ⇌ Isocitrate in the cytosol. citrate hydro-lyase (EC 4.2.1.3), encoded by peg.2821.
- NADP + Isocitrate ⇌ NADPH + H+ + Oxalosuccinate in the cytosol. Isocitrate:NADP+ oxidoreductase (decarboxylating) (EC 1.1.1.42), encoded by peg.2393.
- H+ + Oxalosuccinate → CO2 + 2-Oxoglutarate in the cytosol. Oxalosuccinate:NADP+ oxidoreductase (decarboxylating) (EC 1.1.1.42), encoded by peg.2393.
- 2-Oxoglutarate + TPP + H+ → CO2 + 3-Carboxy-1-hydroxypropyl-ThPP in the cytosol. 2-Oxoglutarate:Thiamin diphosphate 2-oxidoreductase(decarboxylating (EC 1.2.4.2), encoded by peg.1100.
- Lipoamide + 3-Carboxy-1-hydroxypropyl-ThPP ⇌ TPP + S-Succinyldihydrolipoamide in the cytosol. 3-Carboxy-1-hydroxypropyl-ThPP:lipoamde (EC 1.2.4.2), encoded by peg.1100.
- Succinyl-CoA + Dihydrolipoamide ⇌ CoA + S-Succinyldihydrolipoamide in the cytosol. succinyl-CoA:enzyme N6-(dihydrolipoyl)lysine S-succinyltransferase (EC 2.3.1.61), encoded by peg.1101.
- Isocitrate ⇌ H2O + cis-Aconitate in the cytosol. isocitrate hydro-lyase (EC 4.2.1.3), encoded by peg.2821.
- Citrate ⇌ H2O + cis-Aconitate in the cytosol. citrate hydro-lyase (EC 4.2.1.3), encoded by peg.2821.
- L-Malate ⇌ H2O + Fumarate in the cytosol. (S)-Malate hydro-lyase (EC 4.2.1.2), encoded by peg.2147.
- ATP + CoA + Succinate ⇌ ADP + Phosphate + Succinyl-CoA in the cytosol. Succinate:CoA ligase (ADP-forming) (EC 6.2.1.5), encoded by peg.1102 and peg.1103.
- NAD + Dihydrolipoamide ⇌ NADH + H+ + Lipoamide in the cytosol. Dihydrolipoamide:NAD+ oxidoreductase (EC 1.8.1.4), encoded by (peg.2376) or (peg.2839).